Transport in Gardnerella sp. 30-4
Subsystem of 1840518.6 (emmamglass/bacterialvaginosis_interactions), a genome-scale metabolic model of Gardnerella sp. 30-4. It holds 61 reactions.
The model file names no subsystems; reactions are grouped by the subsystem or pathway that their identifiers have in BiGG, VMH, KEGG or MetaCyc, so a group may be only a fragment of its pathway.

reaction | equation | compartment | EC | gene rule | PMID
rxn34371_c: Farnesyl Pyrophosphate Transport | Farnesyldiphosphate [extracellular] <-> Farnesyldiphosphate [cytosol] | several | - | - | -
rxn05618_c: manganese transport in via proton symport | H+ [extracellular] + Mn2+ [extracellular] <-> Mn2+ [cytosol] + H+ [cytosol] | several | 2.A.55.-.- | - | -
rxn29913_c: Trans-Rxnbwi-115630.Ce.Maizeexp.Udp-N-Acetyl-D-Glucosamine_Udp-N-Acetyl-D-Glucosamine | UDP-N-acetylglucosamine [extracellular] <-> UDP-N-acetylglucosamine [cytosol] | several | - | - | -
rxn13752_c: Tetrathionate Reductase | Tetrathionate [extracellular] + methymenaquinol 7 [extracellular] <-> methylmenaquinone 7 [cytosol] + 2 H2S2O3 [cytosol] | several | - | - | -
rxn13679_c: Co(III) Reductase: S. oneidensis | 2 Co3+ [extracellular] + methymenaquinol 7 [extracellular] <-> 2 H+ [cytosol] + 2 Co2+ [cytosol] + methylmenaquinone 7 [cytosol] | several | - | - | -
rxn05166_c: Rxnbwi-115367.Ce | Co2+ [extracellular] + H2O [extracellular] + ATP [cytosol] <-> ADP [cytosol] + Phosphate [cytosol] + H+ [cytosol] + Co2+ [cytosol] | several | - | - | -
rxn13703_c: Fe (III) Reductase (methylmenaquinone 7: 2H per 2 e-) | 2 fe3 [extracellular] + methymenaquinol 7 [extracellular] <-> 2 H+ [cytosol] + 2 Fe2+ [cytosol] + methylmenaquinone 7 [cytosol] | several | - | - | -
rxn13746_c: Sulfite Reductase (methylmenaquinone) | Sulfite [extracellular] + 3 methymenaquinol 7 [extracellular] <-> 3 H2O [cytosol] + H2S [cytosol] + 3 methylmenaquinone 7 [cytosol] | several | - | - | -
rxn12789_c: catechol transport via diffusion (extracellular to periplasm) | Catechol [extracellular] <-> Catechol [cytosol] | several | - | - | -
rxn09799_c: 3-methyl-2-oxobutanoate transport, diffusion, mitochondrial | 3-Methyl-2-oxobutanoate [extracellular] <-> 3-Methyl-2-oxobutanoate [cytosol] | several | - | - | -
rxn13152_c: Acyl-[acyl-carrier-protein] transporter, mitochondrial | Acetyl-ACP [extracellular] <-> Acetyl-ACP [cytosol] | several | - | - | -
rxn30267_c: Dipeptide transport (ala-leu) | L-ala-L-leu [extracellular] <-> L-ala-L-leu [cytosol] | several | - | - | -
rxn09789_c: 5-Methyltetrahydrofolate mitochondrial transport via diffusion | 5-Methyltetrahydrofolate [extracellular] <-> 5-Methyltetrahydrofolate [cytosol] | several | - | - | -
rxn30281_c: Dipeptide transport (met-ala) | L-met-L-ala [extracellular] <-> L-met-L-ala [cytosol] | several | - | - | -
rxn08233_c: Chloride/Proton Antiport | 2 Cl- [extracellular] + H+ [extracellular] <-> H+ [cytosol] + 2 Cl- [cytosol] | several | - | - | -
rxn09639_c: squalene endoplamic reticular transport | Supraene [extracellular] <-> Supraene [cytosol] | several | - | - | -
rxn05514_c: calcium transport in/out via proton antiporter | Ca2+ [extracellular] + H+ [extracellular] <-> Ca2+ [cytosol] + H+ [cytosol] | several | 2.A.19.-.- | - | -
rxn13121_c: Transport of dethiobiotin, mitochondrial | Dethiobiotin [extracellular] <-> Dethiobiotin [cytosol] | several | - | - | -
rxn30509_c: Oxaloacetate Decarboxylase (na pump) | 2 Na+ [extracellular] + Oxaloacetate [extracellular] + H+ [extracellular] <-> 2 Na+ [cytosol] + CO2 [cytosol] + Pyruvate [cytosol] | several | - | - | -
rxn13157_c: Acyl-[acyl-carrier-protein] transporter, mitochondrial | hexadecanoyl-acp [extracellular] <-> hexadecanoyl-acp [cytosol] | several | - | - | -
rxn09798_c: 3-Methyl-2-oxopentanoate transport, diffusion, mitochondrial | 3MOP [extracellular] <-> 3MOP [cytosol] | several | - | - | -
rxn29628_c: Trans-Rxnavi-26524.Ce.Brachyexp.Cpd0-1133_Cpd0-1133 | Celloheptaose [extracellular] + H+ [extracellular] <-> Celloheptaose [cytosol] + H+ [cytosol] | several | - | - | -
rxn12545_c: 3-Oxalomalate transport via proton symport | 3-Oxalomalate [extracellular] + 3 H+ [extracellular] <-> 3-Oxalomalate [cytosol] + 3 H+ [cytosol] | several | - | - | -
rxn08099_c: D-alanyl-D-alanine (DalaDala) transport via diffusion (extracellular to periplasm) | Ala-Ala [extracellular] <-> Ala-Ala [cytosol] | several | - | - | -
rxn29219_c: TRANS-RXN0-479.cp | Selenite [extracellular] + H2O [extracellular] + ATP [cytosol] <-> ADP [cytosol] + Phosphate [cytosol] + H+ [cytosol] + Selenite [cytosol] | several | - | - | -
rxn09851_c: fatty acid peroxisomal transport via ABC system | Tetradecenoyl-CoA [extracellular] + H2O [extracellular] + ATP [cytosol] <-> ADP [cytosol] + Phosphate [cytosol] + H+ [cytosol] + Tetradecenoyl-CoA [cytosol] | several | - | - | -
rxn30269_c: Dipeptide transport (ala-gln) | L-ala-L-gln [extracellular] <-> L-ala-L-gln [cytosol] | several | - | - | -
rxn08303_c: dAMP transport via diffusion (extracellular to periplasm) | dAMP [extracellular] <-> dAMP [cytosol] | several | - | - | -
rxn34518_c: Dicarboxylate/tricarboxylate carrier (oaa:cit) | Oxaloacetate [extracellular] + Citrate [extracellular] <-> Citrate [cytosol] + Oxaloacetate [cytosol] | several | - | - | -
rxn09260_c: sulfite transport via diffusion (extracellular to periplasm) | Sulfite [extracellular] <-> Sulfite [cytosol] | several | - | - | -
rxn08009_c: LalaDgluMdapDala (pentapeptide) transport via diffusion (extracellular to periplasm) | L-alanine-D-glutamate-meso-2,6-diaminoheptanedioate-D-alanine [extracellular] <-> L-alanine-D-glutamate-meso-2,6-diaminoheptanedioate-D-alanine [cytosol] | several | - | - | -
rxn31570_c: Intracellular_FADH2_transport | FADH2 [extracellular] <-> FADH2 [cytosol] | several | - | - | -
rxn09190_c: L-Prolinylglycine transport via diffusion (extracellular to periplasm) | L-Prolinylglycine [extracellular] <-> L-Prolinylglycine [cytosol] | several | - | - | -
rxn32282_c: - | Malonyl-CoA [extracellular] <-> Malonyl-CoA [cytosol] | several | - | - | -
rxn09842_c: fatty acid peroxisomal transport | tetracosanoate [extracellular] <-> tetracosanoate [cytosol] | several | - | - | -
rxn30265_c: Dipeptide transport (ala-his) | L-ala-L-his [extracellular] <-> L-ala-L-his [cytosol] | several | - | - | -
rxn09732_c: all-trans-Octaprenyl diphosphate | Farnesylfarnesylgeraniol [extracellular] <-> Farnesylfarnesylgeraniol [cytosol] | several | - | - | -
rxn32561_c: Thiamine Diphosphate Transport (Plastidial Membrane) | TPP [extracellular] <-> TPP [cytosol] | several | - | - | -
rxn13722_c: Trans-Rxnbwi-115525.Ce.Maizeexp.Mg+2_Mg+2 | H+ [extracellular] + Mg [extracellular] <-> H+ [cytosol] + Mg [cytosol] | several | - | - | -
rxn08534_c: fructoselysine transporter via diffusion (extracellular) | fructoselysine [extracellular] <-> fructoselysine [cytosol] | several | - | - | -
rxn29220_c: TRANS-RXN0-480.cp | Selenocysteine [extracellular] <-> Selenocysteine [cytosol] | several | - | - | -
rxn13396_c: sphinganine 1-phosphate endoplasmic reticular transport | Sphinganine 1-phosphate [extracellular] <-> Sphinganine 1-phosphate [cytosol] | several | - | - | -
rxn46214_c: Cotransport of L-leucine and H+ | 2 H+ [extracellular] + 2 L-Leucine [extracellular] <-> 2 H+ [cytosol] + 2 L-Leucine [cytosol] | several | - | - | -
rxn18585_c: Nonpolar-Amino-Acid-Transporting Atpase | H2O [extracellular] + ATP [cytosol] + L-Tryptophan [extracellular] -> ADP [cytosol] + Phosphate [cytosol] + L-Tryptophan [cytosol] + H+ [cytosol] | several | 3.6.3.22 | - | -
rxn09865_c: aspartate-glutamate peroxisomal shuttle | L-Glutamate [extracellular] + L-Aspartate [extracellular] <-> L-Glutamate [cytosol] + L-Aspartate [cytosol] | several | - | - | -
rxn05638_c: Trans-Rxnbwi-115637.Ce.Maizeexp.Pro_Pro | H+ [extracellular] + L-Proline [extracellular] <-> H+ [cytosol] + L-Proline [cytosol] | several | - | - | -
rxn05305_c: L-Lysine Transport Out Via Proton Antiport Reversible | L-Lysine [extracellular] + H+ [extracellular] <-> L-Lysine [cytosol] + H+ [cytosol] | several | - | - | -
rxn42058_c: Cotransport of L-glycine and H+ | 2 Glycine [extracellular] + 2 H+ [extracellular] <-> 2 Glycine [cytosol] + 2 H+ [cytosol] | several | - | - | -
rxn05226_c: D-Glucose Transport Via Pep:Pyr Pts | D-Glucose [extracellular] + Phosphoenolpyruvate [cytosol] -> Pyruvate [cytosol] + D-glucose-6-phosphate [cytosol] | several | - | - | -
rxn42988_c: Cotransport of L-serine and H+ | 2 L-Serine [extracellular] + 2 H+ [extracellular] <-> 2 L-Serine [cytosol] + 2 H+ [cytosol] | several | - | - | -
rxn05168_c: Nonpolar-Amino-Acid-Transporting Atpase | L-Valine [extracellular] + H2O [extracellular] + ATP [cytosol] -> ADP [cytosol] + Phosphate [cytosol] + H+ [cytosol] + L-Valine [cytosol] | several | 3.6.3.22 | - | -
rxn05300_c: Trans-Rxnbwi-115637.Ce.Maizeexp.Thr_Thr | H+ [extracellular] + L-Threonine [extracellular] <-> H+ [cytosol] + L-Threonine [cytosol] | several | - | - | -
rxn05301_c: Trans-Rxnbwi-115637.Ce.Maizeexp.Tyr_Tyr | L-Tyrosine [extracellular] + H+ [extracellular] <-> H+ [cytosol] + L-Tyrosine [cytosol] | several | 2.A.3.1.- | - | -
rxn47859_c: Cotransport of L-alanine and H+ | 2 L-Alanine [extracellular] + 2 H+ [extracellular] <-> 2 L-Alanine [cytosol] + 2 H+ [cytosol] | several | - | - | -
rxn40745_c: Cotransport of L-phenylalanine and H+ | 2 L-Phenylalanine [extracellular] + 2 H+ [extracellular] <-> 2 L-Phenylalanine [cytosol] + 2 H+ [cytosol] | several | - | - | -
rxn27379_c: sodium independent glutamine/arginine exchange | L-Arginine [extracellular] + L-Glutamine [extracellular] <-> L-Arginine [cytosol] + L-Glutamine [cytosol] | several | - | - | -
rxn47074_c: Cotransport of L-cysteine and H+ | 2 H+ [extracellular] + 2 L-Cysteine [extracellular] <-> 2 H+ [cytosol] + 2 L-Cysteine [cytosol] | several | - | - | -
rxn08160_c: L-asparagine transport via ABC system (periplasm) | H2O [extracellular] + ATP [cytosol] + L-Asparagine [extracellular] -> ADP [cytosol] + Phosphate [cytosol] + H+ [cytosol] + L-Asparagine [cytosol] | several | 3.6.3.21 | - | -
rxn05179_c: Nonpolar-Amino-Acid-Transporting Atpase | L-Isoleucine [extracellular] + H2O [extracellular] + ATP [cytosol] -> ADP [cytosol] + Phosphate [cytosol] + H+ [cytosol] + L-Isoleucine [cytosol] | several | 3.6.3.22 | - | -
rxn47471_c: Cotransport of L-methionine and H+ | 2 L-Methionine [extracellular] + 2 H+ [extracellular] <-> 2 L-Methionine [cytosol] + 2 H+ [cytosol] | several | - | - | -
rxn44825_c: Cotransport of L-histidine and H+ | 2 H+ [extracellular] + 2 L-Histidine [extracellular] <-> 2 H+ [cytosol] + 2 L-Histidine [cytosol] | several | - | - | -